Path2Models BMID000000142519: Streptomycin biosynthesis
Organism: Prevotella intermedia (strain 17)
6 reactions and 6 genes.
The model assigns no subsystems; reactions are grouped by the KEGG pathway of their KEGG reaction, so a group may be only a fragment of its pathway. Arrows are two-way because the pipeline did not curate directions.

1. ATP:D-glucose 6-phosphotransferase, EC 2.7.1.1, 2.7.1.2
   H(+) + beta-D-glucose 6-phosphate(2-) + ADP ⇌ ATP + D-glucopyranose  (intracellular)
   Genes: PIN17_A1688

2. 1D-myo-inositol-3-phosphate lyase (isomerizing), EC 5.5.1.4
   beta-D-glucose 6-phosphate(2-) ⇌ 1D-myo-inositol 3-phosphate(2-)  (intracellular)
   Genes: PIN17_0280

3. dTDP-6-deoxy-L-talose:NADP+ 4-oxidoreductase, EC 1.1.1.133, 1.1.1.134
   H(+) + dTDP-4-dehydro-6-deoxy-L-mannose(2-) + NADPH ⇌ NADP(+) + dTDP-6-deoxy-beta-L-mannose  (intracellular)
   Genes: PIN17_A1691

4. dTDP-4-dehydro-6-deoxy-D-glucose 3,5-epimerase, EC 5.1.3.13
   dTDP-4-dehydro-6-deoxy-L-mannose(2-) ⇌ dTDP-4-dehydro-6-deoxy-alpha-D-glucose  (intracellular)
   Genes: PIN17_A1769

5. dTDPglucose 4,6-hydro-lyase, EC 4.2.1.46
   H2O + dTDP-4-dehydro-6-deoxy-alpha-D-glucose ⇌ dTDP-alpha-D-glucose  (intracellular)
   Genes: PIN17_A1761

6. dTTP:alpha-D-glucose-1-phosphate thymidylyltransferase, EC 2.7.7.24, 2.7.7.33
   H(+) + diphosphate(3-) + dTDP-alpha-D-glucose ⇌ H(+) + dTTP(3-) + alpha-D-glucose 1-phosphate(2-)  (intracellular)
   Genes: PIN17_A1835